Transport [c, g] in Saccharomyces cerevisiae S288C
Subsystem of Model Exported from COBRA Toolbox (hongzhonglu/yeast_GEM_multi_omics_analysis), a genome-scale metabolic model of Saccharomyces cerevisiae S288C. It holds 14 reactions and 2 genes.

- GDP-alpha-D-mannose (s_0743) + GMP (s_0783) -> GDP-alpha-D-mannose (s_0744) + GMP (s_0782) in the cytoplasm. GDP-mannose antiport, encoded by VRG4 [YGL225W].
- GDP-alpha-D-mannose (s_0743) <-> GDP-alpha-D-mannose (s_0744) in the cytoplasm. GDP-alpha-D-mannose transport, encoded by VRG4 [YGL225W].
- GDP (s_0740) <-> GDP (s_0739) in the cytoplasm. GDP transport, no gene assigned.
- H+ (s_0794) <-> H+ (s_0797) in the cytoplasm. H+ diffusion, no gene assigned.
- H2O (s_0803) <-> H2O (s_0806) in the cytoplasm. water diffusion, no gene assigned.
- ceramide backbone (s_3721) -> ceramide backbone (s_3722) in the cytoplasm. ceramide transport, no gene assigned. pseudo-reaction part of the SLIMEr formalism (PR #112); units in mg/gDWh
- inositol phosphomannosylinositol phosphoceramide backbone (s_0859) -> inositol phosphomannosylinositol phosphoceramide backbone (s_3723) in the cytoplasm. inositol phosphomannosylinositol phosphoceramide transport, no gene assigned. pseudo-reaction part of the SLIMEr formalism (PR #112); units in mg/gDWh
- inositol-P-ceramide backbone (s_0892) -> inositol-P-ceramide backbone (s_3724) in the cytoplasm. inositol-P-ceramide transport, no gene assigned. pseudo-reaction part of the SLIMEr formalism (PR #112); units in mg/gDWh
- mannosylinositol phosphorylceramide backbone (s_1114) -> mannosylinositol phosphorylceramide backbone (s_3725) in the cytoplasm. mannosylinositol phosphorylceramide transport, no gene assigned. pseudo-reaction part of the SLIMEr formalism (PR #112); units in mg/gDWh
- H2O + Ca(2+) + ATP -> H+ + phosphate + Ca(2+) + ADP in the cytoplasm. Calcium-transporting ATPase 2 (EC 3.6.3.8) (Golgi Ca(2+)-ATPase), encoded by PMR1 [YGL167C]. added after new annotation (PR #142)
- phosphate (s_1322) <-> phosphate (s_1325) in the cytoplasm. phosphate transport, no gene assigned.
- UDP (s_1538) <-> UDP (s_1539) in the cytoplasm. UDP transport, no gene assigned. added after Gapfilling (PR #185); unknown transporter
- UMP (s_1545) <-> UMP (s_1546) in the cytoplasm. UMP transport, no gene assigned.
- UDP-N-acetyl-alpha-D-glucosamine (s_1544) <-> UDP-N-acetyl-alpha-D-glucosamine (s_4025) in the cytoplasm. UDP-N-acetyl-alpha-D-glucosamine transport, no gene assigned.